Butirosin and neomycin biosynthesis in Mycobacterium tuberculosis (strain CCDC5180)
Subsystem of Path2Models BMID000000142136, a genome-scale metabolic model of Mycobacterium tuberculosis (strain CCDC5180). It holds 1 reaction and 1 gene.
The model assigns no subsystems; reactions are grouped by the KEGG pathway of their KEGG reaction, so a group may be only a fragment of its pathway. Arrows are two-way because the pipeline did not curate directions.

- H(+) + beta-D-glucose 6-phosphate(2-) + ADP <-> ATP + D-glucopyranose in the intracellular. ATP:D-glucose 6-phosphotransferase (EC 2.7.1.1, 2.7.1.2), encoded by CCDC5180_0600. KEGG R00299.